Path2Models BMID000000141619: Ethylbenzene degradation
Organism: Amycolicicoccus subflavus (strain DSM 45089 / DQS3-9A1)
1 reaction and 4 genes.
The model assigns no subsystems; reactions are grouped by the KEGG pathway of their KEGG reaction, so a group may be only a fragment of its pathway. Arrows are two-way because the pipeline did not curate directions.

reaction | equation | compartment | EC | gene rule | PMID
R05440 | H(+) + NADH(2-) + ethylbenzene + dioxygen <=> cis-1,2-dihydro-3-ethylcatechol + NAD(+) | intracellular | 1.14.12.- | AS9A_0977 or AS9A_1008 or AS9A_2814 or AS9A_4288 | -

Genes: AS9A_0977, AS9A_1008, AS9A_2814, AS9A_4288